Organism: Homo sapiens
Category: Metabolic

Description
A triglyceride (TG, triacylglycerol, TAG, or triacylglyceride) is an ester derived from glycerol and three fatty acids. Triglycerides are the main constituents of body fat in humans and other animals, as well as vegetable fat. They are also present in the blood to enable the bidirectional transference of adipose fat and blood glucose from the liver, and are a major component of human skin oils. (Wikipedia) De novo biosynthesis of triglycerides is also known as the phosphatidic acid pathway, and it is mainly associated with the liver and adipose tissue. All membrane-localized enzymes are coloured dark green in the image. First, dihydroxyacetone phosphate (or glycerone phosphate) from glycolysis is used by the cytosolic enzyme glycerol-3-phosphate dehydrogenase [NAD(+)] to synthesize sn-glycerol 3-phosphate. Second, the mitochondrial outer membrane enzyme glycerol-3-phosphate acyltransferase esterifies an acyl-group to the sn-1 position of sn-glycerol 3-phosphate to form 1-acyl-sn-glycerol 3-phosphate (lysophosphatidic acid or LPA). The next three steps are localized to the endoplasmic reticulum membrane. The enzyme 1-acyl-sn-glycerol-3-phosphate acyltransferase converts LPA into phosphatidic acid (1,2-diacyl-sn-glycerol 3-phosphate) by esterifying an acyl-group to the sn-2 position of the glycerol backbone. Next, magnesium-dependent phosphatidate phosphatase catalyzes the conversion of phosphatidic acid into diacylglycerol. Last, the enzyme diacylglycerol O-acyltransferase synthesizes triacylglycerol from diacylglycerol and a fatty acyl-CoA.

Steps
1. NADH + Dihydroxyacetone phosphate + Hydrogen Ion => NAD + Glycerol 3-phosphate; catalyst: Glycerol-3-phosphate dehydrogenase [NAD(+)], cytoplasmic (GPD1)
2. Anteisopentacosanoyl-CoA + Glycerol 3-phosphate => Coenzyme A + LPA(a-25:0/0:0); catalyst: Glycerol-3-phosphate acyltransferase 1, mitochondrial (GPAM)
3. LPA(a-25:0/0:0) + Lauroyl-CoA => Coenzyme A + PA(a-25:0/12:0); catalyst: 1-acyl-sn-glycerol-3-phosphate acyltransferase alpha (AGPAT1)
4. Water + PA(a-25:0/12:0) => Phosphate + DG(a-25:0/12:0/0:0); catalyst: Phosphatidate phosphatase LPIN1 (LPIN1)
5. Pentadecanoyl-CoA + DG(a-25:0/12:0/0:0) => Coenzyme A + TG(a-25:0/12:0/15:0); catalyst: Diacylglycerol O-acyltransferase 1 (DGAT1)

Linked pathways
Glycolysis via Dihydroxyacetone phosphate

Proteins
Glycerol-3-phosphate acyltransferase 1, mitochondrial (GPAM, Q9HCL2); Glycerol-3-phosphate dehydrogenase [NAD(+)], cytoplasmic (GPD1, P21695); 1-acyl-sn-glycerol-3-phosphate acyltransferase alpha (AGPAT1, Q99943); Diacylglycerol O-acyltransferase 1 (DGAT1, O75907); Phosphatidate phosphatase LPIN1 (LPIN1, Q14693)

Metabolites
Anteisopentacosanoyl-CoA; Coenzyme A; DG(a-25:0/12:0/0:0); Dihydroxyacetone phosphate; Glycerol 3-phosphate; Hydrogen Ion; LPA(a-25:0/0:0); Lauroyl-CoA; NAD; NADH; PA(a-25:0/12:0); Pentadecanoyl-CoA; Phosphate; TG(a-25:0/12:0/15:0); Water

References
PMID 18238778, PMID 21873652, PMID 16214399, PMID 8944226, PMID 24549054, PMID 7772607, PMID 14702039, PMID 17974005

Pathway: De Novo Triacylglycerol Biosynthesis TG(a-25:0/12:0/15:0) (SMP0038768, PW039672)